KBase model GCF_000725405.1: One carbon pool by folate
Organism: Dermacoccus nishinomiyaensis
8 reactions and 5 genes.
The model file names no subsystems; reactions are grouped by the subsystem or pathway that their identifiers have in BiGG, VMH, KEGG or MetaCyc, so a group may be only a fragment of its pathway.

1. 5-methyltetrahydrofolate:NADP+ oxidoreductase (rxn00910_c0), EC 1.5.1.20
   NADP + 5-Methyltetrahydrofolate ⇌ NADPH + H+ + 5-10-Methylenetetrahydrofolate  (cytosol)
   Genes: HX89_RS13575

2. 5,10-methylenetetrahydrofolate:NADP+ oxidoreductase (rxn00907_c0), EC 1.5.1.5
   NADP + 5-10-Methylenetetrahydrofolate ⇌ NADPH + 5-10-Methenyltetrahydrofolate  (cytosol)
   Genes: HX89_RS10450

3. 5,10-Methenyltetrahydrofolate 5-hydrolase(decyclizing) (rxn01211_c0), EC 3.5.4.9
   H2O + 5-10-Methenyltetrahydrofolate ⇌ H+ + 10-Formyltetrahydrofolate  (cytosol)
   Genes: HX89_RS13045 or HX89_RS10450

4. Formate:tetrahydrofolate ligase (ADP-forming) (rxn00690_c0), EC 6.3.4.3
   ATP + Formate + Tetrahydrofolate ⇌ ADP + Phosphate + 10-Formyltetrahydrofolate  (cytosol)
   Genes: HX89_RS13045

5. 5-methyltetrahydrofolate:NAD+ oxidoreductase (rxn04954_c0), EC 1.5.1.20
   NAD + 5-Methyltetrahydrofolate ⇌ NADH + H+ + 5-10-Methylenetetrahydrofolate  (cytosol)
   Genes: HX89_RS13575

6. 5-Formyltetrahydrofolate cyclo-ligase (ADP-forming) (rxn01653_c0), EC 6.3.3.2
   ATP + 5-Formyltetrahydrofolate → ADP + Phosphate + 5-10-Methenyltetrahydrofolate  (cytosol)
   Genes: HX89_RS11055

7. 5,6,7,8-Tetrahydrofolate:NADP+ oxidoreductase (rxn00686_c0), EC 1.5.1.3
   NADP + Tetrahydrofolate ⇌ NADPH + H+ + Dihydrofolate  (cytosol)
   Genes: HX89_RS05380

8. Dihydrofolate:NADP+ oxidoreductase (rxn01602_c0), EC 1.5.1.3
   NADP + Dihydrofolate ⇌ NADPH + H+ + Folate  (cytosol)
   Genes: HX89_RS05380